One subsystem of SRR9220393.asm1 (Gibbons-Lab/2021_microbiome_course_data), a genome-scale metabolic model of an organism or community that the file does not name: 8 reactions and 2 genes.
The model file names no subsystems; reactions are grouped by the subsystem or pathway that their identifiers have in BiGG, VMH, KEGG or MetaCyc, so a group may be only a fragment of its pathway.

- H2O + Nicotinamide adenine dinucleotide - reduced => (R)-NADHX in the cytosol. NADH hydratase, encoded by k141_102_87 (can also be spontaneous).
- Adenosine 5'-(3-{5-[(2S)-5-carbamoyl-2-hydroxy-3,4-dihydropyridin-1-yl]-5-deoxy-?-D-ribofuranosyl} dihydrogen diphosphate) <=> (R)-NADHX in the cytosol. NADHX epimerase, encoded by k141_38_37.
- H2O + Nicotinamide adenine dinucleotide - reduced => Adenosine 5'-(3-{5-[(2S)-5-carbamoyl-2-hydroxy-3,4-dihydropyridin-1-yl]-5-deoxy-?-D-ribofuranosyl} dihydrogen diphosphate) in the cytosol. NADH hydratase, encoded by k141_102_87 (can also be spontaneous).
- ADP + Adenosine 5'-(3-{5-[(2S)-5-carbamoyl-2-hydroxy-3,4-dihydropyridin-1-yl]-5-deoxy-?-D-ribofuranosyl} dihydrogen diphosphate) => AMP + H+ + Nicotinamide adenine dinucleotide - reduced + Phosphate in the cytosol. NADHX dehydratase, encoded by k141_38_37.
- H2O + Nicotinamide adenine dinucleotide phosphate - reduced => (R)-NADPHX in the cytosol. NADPH hydratase, encoded by k141_102_87 (can also be spontaneous).
- (R)-NADPHX <=> (S)-NADPHX in the cytosol. NADPHX epimerase, encoded by k141_38_37.
- ADP + (S)-NADPHX => AMP + H+ + Nicotinamide adenine dinucleotide phosphate - reduced + Phosphate in the cytosol. NADPHX dehydratase, encoded by k141_38_37.
- H2O + Nicotinamide adenine dinucleotide phosphate - reduced => (S)-NADPHX in the cytosol. NADPH hydratase, encoded by k141_102_87 (can also be spontaneous).

Subsystem: Metabolite Repair